GCF_020709285.1 (pascalaldo/bigg_models_data): Alternate Carbon Metabolism
Organism: an organism or community that the file does not name
81 reactions and 112 genes.
The model file names no subsystems; reactions are grouped by the subsystem or pathway that their identifiers have in BiGG, VMH, KEGG or MetaCyc, so a group may be only a fragment of its pathway.

1. 1,3-propanediol dehydrogenase (13PPDH2)
   3-Hydroxypropanal + H+ + NADPH <=> 1,3-Propanediol + NADP+  (cytosol)
   Genes: CLOINNGCF_020709285_20940

2. Arbutin 6-phosphate glucohydrolase (AB6PGH), EC 3.2.1.86
   Arbutin 6-phosphate + H2O => D-Glucose 6-phosphate + Hydroquinone  (cytosol)
   Genes: CLOINNGCF_020709285_02685 or CLOINNGCF_020709285_07020 or CLOINNGCF_020709285_09875 or CLOINNGCF_020709285_11450 or CLOINNGCF_020709285_12490 or (CLOINNGCF_020709285_07020 and CLOINNGCF_020709285_09875)
   MetaNetX MNXR95165

3. Phosphoglucomutase (PGMT), EC 5.4.2.2, 5.4.2.5, 5.4.2.8
   D-Glucose 1-phosphate <=> D-Glucose 6-phosphate  (cytosol)
   Genes: CLOINNGCF_020709285_01435 or CLOINNGCF_020709285_03725 or CLOINNGCF_020709285_09840 or CLOINNGCF_020709285_16550
   KEGG R08639; MetaNetX MNXR102548

4. Acetyl-CoA:acetoacetyl-CoA transferase (ACACCT), EC 2.8.3.8, 2.8.3.9
   Acetoacetate + Acetyl-CoA => Acetoacetyl-CoA + Acetate  (cytosol)
   Genes: CLOINNGCF_020709285_16415
   Rhea 27806, 27807; KEGG R01359; MetaNetX MNXR95193

5. Adenosine hydrolase (ADNUC), EC 3.2.2.1, 3.2.2.7, 3.2.2.8
   Adenosine + H2O => Adenine + D-Ribose  (cytosol)
   Genes: CLOINNGCF_020709285_04280
   Rhea 18669, 18670; KEGG R01245; MetaNetX MNXR95459

6. Ribokinase (RBK), EC 2.7.1.15
   ATP + D-Ribose => ADP + H+ + Alpha-D-Ribose 5-phosphate  (cytosol)
   Genes: CLOINNGCF_020709285_01625 or CLOINNGCF_020709285_04275 or CLOINNGCF_020709285_21120
   MetaNetX MNXR103431

7. Phosphopentomutase (PPM), EC 5.4.2.2, 5.4.2.7
   Alpha-D-Ribose 1-phosphate <=> Alpha-D-Ribose 5-phosphate  (cytosol)
   Genes: CLOINNGCF_020709285_08790
   MetaNetX MNXR103115

8. Ribose 5-phosphate phosphatase (R5PP)
   H2O + Alpha-D-Ribose 5-phosphate => Phosphate + D-Ribose  (cytosol)
   Genes: CLOINNGCF_020709285_01330 or CLOINNGCF_020709285_01435 or CLOINNGCF_020709285_15600 or CLOINNGCF_020709285_19820 or CLOINNGCF_020709285_20220
   MetaNetX MNXR103410

9. Alcohol dehydrogenase (butanol) (ALCD4), EC 1.1.1.-
   Butanol + NAD+ <=> Butanal + H+ + NADH  (cytosol)
   Rhea 33199, 33200; KEGG R03544; MetaNetX MNXR95728

10. Allantoate amidohydrolase (ALLTAMH), EC 3.5.3.9
   Allantoate + 2 H2O + 2 H+ => CO2 + 2 Ammonium + (-)-Ureidoglycolate  (cytosol)
   Genes: CLOINNGCF_020709285_10535
   Rhea 32279, 32280; MetaNetX MNXR95768

11. N-acetylmannosamine 6-phosphate epimerase (AMANAPEr), EC 5.1.3.9
   N-Acetyl-D-mannosamine 6-phosphate <=> N-Acetyl-D-glucosamine 6-phosphate  (cytosol)
   Genes: CLOINNGCF_020709285_15000 or CLOINNGCF_020709285_17420
   Rhea 25257, 25258; KEGG R02087; MetaNetX MNXR95804

12. N-acetylglucosamine-6-phosphate deacetylase (AGDC), EC 3.5.1.25
   N-Acetyl-D-glucosamine 6-phosphate + H2O => Acetate + D-Glucosamine 6-phosphate  (cytosol)
   Genes: CLOINNGCF_020709285_00465 or CLOINNGCF_020709285_03435 or CLOINNGCF_020709285_19855
   Rhea 22936, 22937; KEGG R02059; MetaNetX MNXR95528

13. Glucosamine-6-phosphate deaminase (G6PDA), EC 3.5.99.6
   D-Glucosamine 6-phosphate + H2O => D-Fructose 6-phosphate + Ammonium  (cytosol)
   Genes: CLOINNGCF_020709285_00045 or CLOINNGCF_020709285_04230 or CLOINNGCF_020709285_19835
   KEGG R00765; MetaNetX MNXR99905

14. D-fructose 6-phosphate phosphatase (F6PP)
   D-Fructose 6-phosphate + H2O => D-Fructose + Phosphate  (cytosol)
   Genes: CLOINNGCF_020709285_01330 or CLOINNGCF_020709285_01435 or CLOINNGCF_020709285_15470 or CLOINNGCF_020709285_15600 or CLOINNGCF_020709285_19820 or CLOINNGCF_020709285_20220
   MetaNetX MNXR99077

15. Hexokinase (D-fructose:ATP) (HEX7), EC 2.7.1.1, 2.7.1.4
   ATP + D-Fructose => ADP + D-Fructose 6-phosphate + H+  (cytosol)
   Genes: CLOINNGCF_020709285_10085
   KEGG R00867; MetaNetX MNXR100614

16. Mannitol-1-phosphate 5-dehydrogenase (M1PD), EC 1.1.1.17
   D-Mannitol 1-phosphate + NAD+ <=> D-Fructose 6-phosphate + H+ + NADH  (cytosol)
   Genes: CLOINNGCF_020709285_08520 or CLOINNGCF_020709285_08645 or CLOINNGCF_020709285_08650 or CLOINNGCF_020709285_16760
   Rhea 19661, 19662; KEGG R02703; MetaNetX MNXR101311

17. Mannose-6-phosphate isomerase (MAN6PI), EC 5.3.1.8
   D-Mannose 6-phosphate <=> D-Fructose 6-phosphate  (cytosol)
   Genes: CLOINNGCF_020709285_13905 or CLOINNGCF_020709285_14065 or CLOINNGCF_020709285_14220
   KEGG R01819; MetaNetX MNXR101382

18. Sorbitol-6-phosphate dehydrogenase (SBTPD), EC 1.1.1.140
   NAD+ + D-Sorbitol 6-phosphate <=> D-Fructose 6-phosphate + H+ + NADH  (cytosol)
   Genes: CLOINNGCF_020709285_16090
   Rhea 19837, 19838; KEGG R05607; MetaNetX MNXR104285

19. L-ascorbate 6-phosphate lactonase (ASCBPL), EC 3.1.1.-
   L-ascorbate-6-phosphate + H2O => 3-keto-L-gulonate-6-phosphate + H+  (cytosol)
   Genes: CLOINNGCF_020709285_09525
   Rhea 28803, 28804; KEGG R07677; MetaNetX MNXR138067

20. 3-keto-L-gulonate 6-phosphate decarboxylase (KG6PDC), EC 4.1.1.85
   3-keto-L-gulonate-6-phosphate + H+ => CO2 + L-Xylulose 5-phosphate  (cytosol)
   Rhea 14353, 14354; KEGG R07125; MetaNetX MNXR100935

21. L-xylulose 5-phosphate 3-epimerase (X5PL3E), EC 5.-.-.-, 5.1.3.22
   L-Xylulose 5-phosphate => L-Ribulose 5-phosphate  (cytosol)
   Genes: CLOINNGCF_020709285_09555
   Rhea 18497, 18498; KEGG R03244; MetaNetX MNXR105224

22. L-ribulose-phosphate 4-epimerase (RBP4E), EC 5.1.3.4
   L-Ribulose 5-phosphate <=> D-Xylulose 5-phosphate  (cytosol)
   Genes: CLOINNGCF_020709285_05735 or CLOINNGCF_020709285_09550 or CLOINNGCF_020709285_09910
   Rhea 22368, 22369; KEGG R05850; MetaNetX MNXR103434

23. 6-phospho-beta-glucosidase (BGLA1)
   6-Phospho-beta-D-glucosyl-(1,4)-D-glucose + H2O => D-Glucose 6-phosphate + D-Glucose  (cytosol)
   Genes: CLOINNGCF_020709285_02685 or CLOINNGCF_020709285_07020 or CLOINNGCF_020709285_09875 or CLOINNGCF_020709285_11450
   MetaNetX MNXR96242

24. Acetyl-CoA:butyrate-CoA transferase (BUTCT), EC 2.8.3.8
   Acetyl-CoA + Butyrate (n-C4:0) => Acetate + Butanoyl-CoA  (cytosol)
   MetaNetX MNXR96217

25. 3,5-cyclic-nucleotide phosphodiesterase (CDGUNPD)
   Cyclic diguanosine monophosphate + H2O => 5-Phosphoguanylyl(3->5)guanosine + H+  (cytosol)
   Genes: CLOINNGCF_020709285_02470 or CLOINNGCF_020709285_05695 or CLOINNGCF_020709285_07345 or CLOINNGCF_020709285_07580 or CLOINNGCF_020709285_08995 or CLOINNGCF_020709285_09000 or CLOINNGCF_020709285_14670 or CLOINNGCF_020709285_16505 or CLOINNGCF_020709285_20440
   MetaNetX MNXR96524

26. Cytidine hydrolase (CYTDH), EC 3.2.2.3, 3.2.2.8
   Cytidine + H2O => Cytosine + D-Ribose  (cytosol)
   Genes: CLOINNGCF_020709285_04280
   Rhea 27958, 27959; KEGG R02137; MetaNetX MNXR97040

27. Diacetylchitobiose-6-phosphate hydrolase (DC6PH)
   Diacetylchitobiose-6-phosphate + H2O => N-Acetyl-D-glucosamine 6-phosphate + N-Acetyl-D-glucosamine  (cytosol)
   Genes: CLOINNGCF_020709285_13320
   MetaNetX MNXR96671

28. Deoxyribokinase (DRBK), EC 2.7.1.15
   ATP + Deoxyribose => 2-Deoxy-D-ribose 5-phosphate + ADP + H+  (cytosol)
   Genes: CLOINNGCF_020709285_21120
   KEGG R02750; MetaNetX MNXR97781

29. Deoxyribose-phosphate aldolase (DRPA), EC 4.1.2.4
   2-Deoxy-D-ribose 5-phosphate => Acetaldehyde + Glyceraldehyde 3-phosphate  (cytosol)
   Genes: CLOINNGCF_020709285_14175 or CLOINNGCF_020709285_14315
   Rhea 12821, 12822; KEGG R01066; MetaNetX MNXR97787

30. Aldehyde dehydrogenase (acetaldehyde, NAD) (ALDD2x), EC 1.2.1.3, 1.2.1.5
   Acetaldehyde + H2O + NAD+ => Acetate + 2 H+ + NADH  (cytosol)
   Genes: CLOINNGCF_020709285_06265
   Rhea 25294, 25295; KEGG R00710; MetaNetX MNXR95749

31. Aldehyde dehydrogenase (acetaldehyde, NADP) (ALDD2y), EC 1.2.1.-, 1.2.1.4, 1.2.1.5
   Acetaldehyde + H2O + NADP+ => Acetate + 2 H+ + NADPH  (cytosol)
   Genes: CLOINNGCF_020709285_20940
   Rhea 25298, 25299; KEGG R00711; MetaNetX MNXR95750

32. Glyceraldehyde-3-phosphate phosphatase (GAPP)
   Glyceraldehyde 3-phosphate + H2O => D-Glyceraldehyde + Phosphate  (cytosol)
   Genes: CLOINNGCF_020709285_01435

33. Alcohol dehydrogenase (glycerol) (ALCD19), EC 1.1.1.21, 1.1.1.72
   D-Glyceraldehyde + H+ + NADH <=> Glycerol + NAD+  (cytosol)
   Genes: CLOINNGCF_020709285_00825
   Rhea 30027, 30028; KEGG R01036; MetaNetX MNXR95709

34. Glycerol dehydrogenase (GLYCDx), EC 1.1.1.6
   Glycerol + NAD+ => Dihydroxyacetone + H+ + NADH  (cytosol)
   Genes: CLOINNGCF_020709285_14505
   Rhea 13769, 13770; KEGG R01034; MetaNetX MNXR100326

35. Dihydroxyacetone phosphotransferase (DHAPT), EC 2.7.1.121
   Dihydroxyacetone + Phosphoenolpyruvate => Dihydroxyacetone phosphate + Pyruvate  (cytosol)
   Genes: CLOINNGCF_020709285_00355 or (CLOINNGCF_020709285_00360 and CLOINNGCF_020709285_00810) or (CLOINNGCF_020709285_00815 and CLOINNGCF_020709285_04450 and CLOINNGCF_020709285_15535)
   Rhea 18381, 18382; KEGG R01012; MetaNetX MNXR97364

36. Alkaline phosphatase (ALKP), EC 3.1.3.1, 3.1.3.2
   Dihydroxyacetone phosphate + H2O => Dihydroxyacetone + Phosphate  (cytosol)
   Genes: CLOINNGCF_020709285_01435
   Rhea 51728, 51729; KEGG R01010; MetaNetX MNXR95764

37. L-fuculose 1-phosphate aldolase (FCLPA), EC 4.1.2.17
   L-Fuculose 1-phosphate <=> Dihydroxyacetone phosphate + L-Lactaldehyde  (cytosol)
   Genes: CLOINNGCF_020709285_00800 or CLOINNGCF_020709285_03595 or CLOINNGCF_020709285_13140
   Rhea 12933, 12934; KEGG R02262; MetaNetX MNXR99470

38. Glycerol-3-phosphate dehydrogenase (NADP) (G3PD2), EC 1.1.1.94
   Glycerol 3-phosphate + NADP+ <=> Dihydroxyacetone phosphate + H+ + NADPH  (cytosol)
   Genes: CLOINNGCF_020709285_04435 or CLOINNGCF_020709285_18460
   Rhea 11096, 11097; KEGG R00844; MetaNetX MNXR99877

39. Tagatose-bisphosphate aldolase (TGBPA), EC 4.1.2.40
   D-Tagatose 1,6-biphosphate <=> Dihydroxyacetone phosphate + Glyceraldehyde 3-phosphate  (cytosol)
   Genes: CLOINNGCF_020709285_03605 or CLOINNGCF_020709285_16065 or (CLOINNGCF_020709285_09080 and CLOINNGCF_020709285_16065)
   Rhea 22948, 22949; KEGG R01069; MetaNetX MNXR104798

40. Lactaldehyde dehydrogenase (LCADi), EC 1.2.1.22
   H2O + L-Lactaldehyde + NAD+ => 2 H+ + L-Lactate + NADH  (cytosol)
   Genes: CLOINNGCF_020709285_06265
   Rhea 14277, 14278; KEGG R01446; MetaNetX MNXR101018

41. Glycerol kinase (GLYK), EC 2.7.1.30
   ATP + Glycerol => ADP + Glycerol 3-phosphate + H+  (cytosol)
   Genes: CLOINNGCF_020709285_11605
   Rhea 21644, 21645; KEGG R00847; MetaNetX MNXR100348

42. Glycerol-3-phosphatase (G3PT), EC 3.1.3.2, 3.1.3.21
   Glycerol 3-phosphate + H2O => Glycerol + Phosphate  (cytosol)
   Genes: CLOINNGCF_020709285_01330 or CLOINNGCF_020709285_15600
   KEGG R00841; MetaNetX MNXR99894

43. Phosphopentomutase 2 (deoxyribose) (PPM2), EC 5.4.2.7
   2-Deoxy-D-ribose 1-phosphate <=> 2-Deoxy-D-ribose 5-phosphate  (cytosol)
   Genes: CLOINNGCF_020709285_08790
   Rhea 25205, 25206; KEGG R02749; MetaNetX MNXR103116

44. D-fructose 1-phosphate phosphatase (F1PP)
   D-Fructose 1-phosphate + H2O => D-Fructose + Phosphate  (cytosol)
   Genes: CLOINNGCF_020709285_01435 or CLOINNGCF_020709285_15600 or CLOINNGCF_020709285_19820 or CLOINNGCF_020709285_20220

45. Beta-fructofuranosidase (FFSD), EC 3.2.1.26
   H2O + Sucrose 6-phosphate => D-Fructose + D-Glucose 6-phosphate  (cytosol)
   Genes: CLOINNGCF_020709285_10090
   KEGG R03921; MetaNetX MNXR99590

46. Fructose-1-phosphate kinase (FRUK), EC 2.7.1.56
   ATP + D-Fructose 1-phosphate => ADP + D-Fructose 1,6-bisphosphate + H+  (cytosol)
   Genes: CLOINNGCF_020709285_10020 or CLOINNGCF_020709285_14055
   Rhea 14213, 14214; MetaNetX MNXR99652

47. Aldose-1-epimerase (GALM2pp), EC 5.1.3.3
   Beta D-Galactose => D-Galactose  (periplasm)
   Genes: CLOINNGCF_020709285_13965
   Rhea 28675, 28676; MetaNetX MNXR99987

48. A-galactosidase (melibiose) (GALS3), EC 3.2.1.22
   H2O + Melibiose => D-Galactose + D-Glucose  (cytosol)
   Genes: CLOINNGCF_020709285_03420
   MetaNetX MNXR138470

49. Galactokinase (GALKr), EC 2.7.1.6
   ATP + D-Galactose <=> ADP + Alpha-D-Galactose 1-phosphate + H+  (cytosol)
   Genes: CLOINNGCF_020709285_13970
   Rhea 13553, 13554; KEGG R01092; MetaNetX MNXR99985

50. Galactitol-1-phosphate dehydrogenase (GLTPD), EC 1.1.1.251
   Galactitol 1-phosphate + NAD+ <=> H+ + NADH + D-Tagatose 6-phosphate  (cytosol)
   Genes: CLOINNGCF_020709285_09700 or CLOINNGCF_020709285_09940 or CLOINNGCF_020709285_16610
   KEGG R05571; MetaNetX MNXR100275

51. Phosphofructokinase (PFK_2), EC 2.7.1.11, 2.7.1.144, 2.7.1.56
   ATP + D-Tagatose 6-phosphate => ADP + H+ + D-Tagatose 1,6-biphosphate  (cytosol)
   Genes: CLOINNGCF_020709285_07965 or CLOINNGCF_020709285_10020
   Rhea 12420, 12421; KEGG R03236; MetaNetX MNXR102509

52. Phosphogluconate phosphatase (GNP)
   6-Phospho-D-gluconate + H2O => D-Gluconate + Phosphate  (cytosol)
   Genes: CLOINNGCF_020709285_01435

53. 5-keto-D-gluconate 5-reductase (5DKGR)
   D-Gluconate + NAD+ <=> 5-Dehydro-D-gluconate + H+ + NADH  (cytosol)
   Genes: CLOINNGCF_020709285_15445

54. Hydroxypyruvate reductase (NADH) (HPYRRx), EC 1.1.1.26, 1.1.1.29, 1.1.1.81
   H+ + Hydroxypyruvate + NADH => (R)-Glycerate + NAD+  (cytosol)
   Genes: CLOINNGCF_020709285_08590 or CLOINNGCF_020709285_08600
   Rhea 17905, 17906; KEGG R01388; MetaNetX MNXR100325

55. Ketoinositol reductase (INOSR)
   2-Inosose + H+ + NADPH => Myo-Inositol + NADP+  (cytosol)
   Genes: CLOINNGCF_020709285_08250 or CLOINNGCF_020709285_15400
   MetaNetX MNXR100838

56. 2-O-alpha-mannosyl-6-phosphate-D-glycerate hydrolase (MANPGH), EC 3.2.1.170
   H2O + 2(alpha-D-Mannosyl-6-phosphate)-D-glycerate => (R)-Glycerate + D-Mannose 6-phosphate  (cytosol)
   Genes: CLOINNGCF_020709285_16285
   KEGG R09645; MetaNetX MNXR101397

57. Mannose 6-phosphate phosphatase (MN6PP)
   H2O + D-Mannose 6-phosphate => D-Mannose + Phosphate  (cytosol)
   Genes: CLOINNGCF_020709285_01330 or CLOINNGCF_020709285_01435 or CLOINNGCF_020709285_15470 or CLOINNGCF_020709285_15600 or CLOINNGCF_020709285_19820
   Rhea 28554, 28555; MetaNetX MNXR101671

58. Hexokinase (D-mannose:ATP) (HEX4), EC 2.7.1.1, 2.7.1.7
   ATP + D-Mannose => ADP + H+ + D-Mannose 6-phosphate  (cytosol)
   Genes: CLOINNGCF_020709285_15380
   Rhea 11028, 11029; KEGG R01326; MetaNetX MNXR95795

59. Phosphomannomutase (PMANM), EC 5.4.2.8
   D-Mannose 1-phosphate <=> D-Mannose 6-phosphate  (cytosol)
   Genes: CLOINNGCF_020709285_04445
   Rhea 11140, 11141; KEGG R01818; MetaNetX MNXR101729

60. 2-Oxobutanoate formate lyase (OBTFL), EC 2.3.1.54
   2-Oxobutanoate + CoA => Formate + Propanoyl-CoA  (cytosol)
   Genes: CLOINNGCF_020709285_08855 or CLOINNGCF_020709285_21285 or (CLOINNGCF_020709285_05925 and CLOINNGCF_020709285_08860) or (CLOINNGCF_020709285_08860 and CLOINNGCF_020709285_17425) or (CLOINNGCF_020709285_09050 and CLOINNGCF_020709285_09055)
   Rhea 28054, 28055; KEGG R06987; MetaNetX MNXR102135

61. Phosphate acetyltransferase (PTA2), EC 2.3.1.222, 2.3.1.8
   Phosphate + Propanoyl-CoA => CoA + Propanoyl phosphate  (cytosol)
   Genes: CLOINNGCF_020709285_01640
   Rhea 28046, 28047; KEGG R00921; MetaNetX MNXR102416

62. Propionate kinase (PPAKr), EC 2.7.2.15
   ADP + Propanoyl phosphate <=> ATP + Propionate (n-C3:0)  (cytosol)
   Genes: CLOINNGCF_020709285_05045
   MetaNetX MNXR95897

63. Phosphoglycolate phosphatase (PGLYCP), EC 3.1.3.18
   2-Phosphoglycolate + H2O => Glycolate + Phosphate  (cytosol)
   Genes: CLOINNGCF_020709285_01815 or CLOINNGCF_020709285_04310 or CLOINNGCF_020709285_15390
   Rhea 14369, 14370; KEGG R01334; MetaNetX MNXR102543

64. Glycolate oxidase (GLYCTO3)
   Glycolate + Menaquinone 8 => Glyoxylate + Menaquinol 8  (cytosol)
   MetaNetX MNXR100340

65. Glycine transaminase (GLYTA), EC 2.6.1.4, 2.6.1.44
   L-Glutamate + Glyoxylate => 2-Oxoglutarate + Glycine  (cytosol)
   Genes: CLOINNGCF_020709285_06110
   Rhea 14089, 14090; KEGG R00372; MetaNetX MNXR100364

66. Sucrose hydrolyzing enzyme (SUCR), EC 2.4.1.10, 2.4.1.4, 2.4.1.9, 3.2.1.10, 3.2.1.20, 3.2.1.26, 3.2.1.48
   H2O + Sucrose => D-Fructose + D-Glucose  (cytosol)
   Genes: CLOINNGCF_020709285_10090
   KEGG R00801, R06087; MetaNetX MNXR104638

67. Trehalose-6-phosphate hydrolase (TRE6PH), EC 3.2.1.122, 3.2.1.93
   H2O + Alpha,alpha'-Trehalose 6-phosphate => D-Glucose 6-phosphate + D-Glucose  (cytosol)
   Genes: CLOINNGCF_020709285_02585
   Rhea 23008, 23009; KEGG R00837, R06113; MetaNetX MNXR104925

68. Alpha,alpha-trehalase (periplasm) (TREHpp), EC 3.2.1.28
   H2O + Trehalose => 2 D-Glucose  (periplasm)
   Rhea 20868, 20869; KEGG R00010, R06103; MetaNetX MNXR95163

69. UDPglucose 4-epimerase (UDPG4E), EC 5.1.3.2
   UDPglucose <=> UDPgalactose  (cytosol)
   Genes: CLOINNGCF_020709285_13095 or CLOINNGCF_020709285_13220 or CLOINNGCF_020709285_13520
   Rhea 22168, 22169; KEGG R00291; MetaNetX MNXR143428

70. Uridine hydrolase (URIH), EC 3.2.2.3
   H2O + Uridine => D-Ribose + Uracil  (cytosol)
   Genes: CLOINNGCF_020709285_04280
   Rhea 15577, 15578; KEGG R01080; MetaNetX MNXR105161

71. Xylose isomerase (XYLI1), EC 5.3.1.5
   D-Xylose <=> D-Xylulose  (cytosol)
   Rhea 22816, 22817; KEGG R01432; MetaNetX MNXR105253

72. Xylulokinase (XYLK), EC 2.7.1.17
   ATP + D-Xylulose => ADP + H+ + D-Xylulose 5-phosphate  (cytosol)
   Genes: CLOINNGCF_020709285_09710
   Rhea 10964, 10965; KEGG R01639; MetaNetX MNXR105255

73. Amylomaltase (maltotriose) (AMALT1), EC 2.4.1.25
   Maltose + Maltotriose => D-Glucose + Maltotetraose  (cytosol)
   Genes: CLOINNGCF_020709285_19250
   MetaNetX MNXR95800

74. Amylomaltase (maltotetraose) (AMALT2), EC 2.4.1.25
   Maltose + Maltotetraose => D-Glucose + Maltopentaose  (cytosol)
   Genes: CLOINNGCF_020709285_19250
   MetaNetX MNXR95801

75. Amylomaltase (maltopentaose) (AMALT3), EC 2.4.1.25
   Maltose + Maltopentaose => D-Glucose + Maltohexaose  (cytosol)
   Genes: CLOINNGCF_020709285_19250
   MetaNetX MNXR95802

76. Amylomaltase (maltohexaose) (AMALT4), EC 2.4.1.25
   Maltose + Maltohexaose => D-Glucose + Maltoheptaose  (cytosol)
   Genes: CLOINNGCF_020709285_19250
   MetaNetX MNXR95803

77. Maltodextrin phosphorylase (maltoheptaose) (MLTP3), EC 2.4.1.1
   Maltoheptaose + Phosphate <=> D-Glucose 1-phosphate + Maltohexaose  (cytosol)
   Genes: CLOINNGCF_020709285_19255
   MetaNetX MNXR101634

78. Maltodextrin phosphorylase (maltopentaose) (MLTP1), EC 2.4.1.1
   Maltopentaose + Phosphate <=> D-Glucose 1-phosphate + Maltotetraose  (cytosol)
   Genes: CLOINNGCF_020709285_19255
   Rhea 29647, 29648; MetaNetX MNXR101632

79. Maltodextrin phosphorylase (maltohexaose) (MLTP2), EC 2.4.1.1
   Maltohexaose + Phosphate <=> D-Glucose 1-phosphate + Maltopentaose  (cytosol)
   Genes: CLOINNGCF_020709285_19255
   Rhea 29683, 29684; MetaNetX MNXR101633

80. Maltodextrin glucosidase (maltotetraose) (MLTG2)
   H2O + Maltotetraose => D-Glucose + Maltotriose  (cytosol)
   MetaNetX MNXR101620

81. Maltodextrin glucosidase (maltotriose) (MLTG1), EC 3.2.1.20
   H2O + Maltotriose => D-Glucose + Maltose  (cytosol)
   MetaNetX MNXR101619

Genes: CLOINNGCF_020709285_20940, CLOINNGCF_020709285_15445, CLOINNGCF_020709285_02685, CLOINNGCF_020709285_07020, CLOINNGCF_020709285_09875, CLOINNGCF_020709285_11450, CLOINNGCF_020709285_12490, CLOINNGCF_020709285_16415, CLOINNGCF_020709285_04280, CLOINNGCF_020709285_00465, CLOINNGCF_020709285_03435, CLOINNGCF_020709285_19855, CLOINNGCF_020709285_00825, CLOINNGCF_020709285_06265, CLOINNGCF_020709285_01435, CLOINNGCF_020709285_10535, CLOINNGCF_020709285_19250, CLOINNGCF_020709285_15000, CLOINNGCF_020709285_17420, CLOINNGCF_020709285_09525, CLOINNGCF_020709285_02470, CLOINNGCF_020709285_05695, CLOINNGCF_020709285_07345, CLOINNGCF_020709285_07580, CLOINNGCF_020709285_08995, CLOINNGCF_020709285_09000, CLOINNGCF_020709285_14670, CLOINNGCF_020709285_16505, CLOINNGCF_020709285_20440, CLOINNGCF_020709285_13320, CLOINNGCF_020709285_00355, CLOINNGCF_020709285_00360, CLOINNGCF_020709285_00810, CLOINNGCF_020709285_00815, CLOINNGCF_020709285_04450, CLOINNGCF_020709285_15535, CLOINNGCF_020709285_21120, CLOINNGCF_020709285_14175, CLOINNGCF_020709285_14315, CLOINNGCF_020709285_15600, CLOINNGCF_020709285_19820, CLOINNGCF_020709285_20220, CLOINNGCF_020709285_01330, CLOINNGCF_020709285_15470, CLOINNGCF_020709285_00800, CLOINNGCF_020709285_03595, CLOINNGCF_020709285_13140, CLOINNGCF_020709285_10090, CLOINNGCF_020709285_10020, CLOINNGCF_020709285_14055, CLOINNGCF_020709285_04435, CLOINNGCF_020709285_18460, CLOINNGCF_020709285_00045, CLOINNGCF_020709285_04230, CLOINNGCF_020709285_19835, CLOINNGCF_020709285_13970, CLOINNGCF_020709285_13965, CLOINNGCF_020709285_03420, CLOINNGCF_020709285_09700, CLOINNGCF_020709285_09940, CLOINNGCF_020709285_16610, CLOINNGCF_020709285_14505, CLOINNGCF_020709285_11605, CLOINNGCF_020709285_06110, CLOINNGCF_020709285_15380, CLOINNGCF_020709285_10085, CLOINNGCF_020709285_08590, CLOINNGCF_020709285_08600, CLOINNGCF_020709285_08250, CLOINNGCF_020709285_15400, CLOINNGCF_020709285_08520, CLOINNGCF_020709285_08645, CLOINNGCF_020709285_08650, CLOINNGCF_020709285_16760, CLOINNGCF_020709285_13905, CLOINNGCF_020709285_14065, CLOINNGCF_020709285_14220, CLOINNGCF_020709285_16285, CLOINNGCF_020709285_19255, CLOINNGCF_020709285_08855, CLOINNGCF_020709285_21285, CLOINNGCF_020709285_05925, CLOINNGCF_020709285_08860, CLOINNGCF_020709285_17425, CLOINNGCF_020709285_09050, CLOINNGCF_020709285_09055, CLOINNGCF_020709285_07965, CLOINNGCF_020709285_01815, CLOINNGCF_020709285_04310, CLOINNGCF_020709285_15390, CLOINNGCF_020709285_03725, CLOINNGCF_020709285_09840, CLOINNGCF_020709285_16550, CLOINNGCF_020709285_04445, CLOINNGCF_020709285_05045, CLOINNGCF_020709285_08790, CLOINNGCF_020709285_01640, CLOINNGCF_020709285_01625, CLOINNGCF_020709285_04275, CLOINNGCF_020709285_05735, CLOINNGCF_020709285_09550, CLOINNGCF_020709285_09910, CLOINNGCF_020709285_16090, CLOINNGCF_020709285_03605, CLOINNGCF_020709285_16065, CLOINNGCF_020709285_09080, CLOINNGCF_020709285_02585, CLOINNGCF_020709285_13095, CLOINNGCF_020709285_13220, CLOINNGCF_020709285_13520, CLOINNGCF_020709285_09555, CLOINNGCF_020709285_09710